One subsystem of Path2Models BMID000000142442, a genome-scale metabolic model of Bacillus anthracis str. H9401: 19 reactions and 22 genes.
The model assigns no subsystems; reactions are grouped by the KEGG pathway of their KEGG reaction, so a group may be only a fragment of its pathway. Arrows are two-way because the pipeline did not curate directions.

reaction | equation | compartment | EC | gene rule | PMID
L-Glutamate:ammonia ligase (ADP-forming) | H(+) + L-glutamine zwitterion + ADP + phosphate <=> NH4(+) + ATP + L-glutamate | intracellular | 6.3.1.2 | H9401_3646 or H9401_0471 or H9401_3010 | -
L-Glutamate:NADP+ oxidoreductase (transaminating) | H(+) + 2-oxoglutarate + L-glutamine zwitterion + NADPH <=> NADP(+) + 2 L-glutamate | intracellular | 1.4.1.13 | H9401_0503 or H9401_1421 or H9401_1475 or H9401_1091 or H9401_1657 or H9401_2137 | -
L-glutamate:NAD+ oxidoreductase (transaminating) | H(+) + NADH(2-) + 2-oxoglutarate + L-glutamine zwitterion <=> NAD(+) + 2 L-glutamate | intracellular | 1.4.1.14 | H9401_0503 or H9401_1421 or H9401_1475 or H9401_1091 or H9401_1657 or H9401_2137 | -
L-glutamate:NAD+ oxidoreductase (deaminating) | H2O + NAD(+) + L-glutamate <=> H(+) + NADH(2-) + NH4(+) + 2-oxoglutarate | intracellular | 1.4.1.2, 1.4.1.3, 1.4.1.4 | H9401_1421 or H9401_0503 or H9401_1475 | -
L-Glutamate:NADP+ oxidoreductase (deaminating) | H2O + NADP(+) + L-glutamate <=> H(+) + NH4(+) + 2-oxoglutarate + NADPH | intracellular | 1.4.1.13, 1.4.1.2, 1.4.1.3, 1.4.1.4 | H9401_0503 or H9401_1421 or H9401_1475 | -
Formamide amidohydrolase | formamide + H2O <=> NH4(+) + formate | intracellular | 3.5.1.49 | H9401_3956 | -
ammonia:NAD+ oxidoreductase | 2 H(+) + NADH(2-) + hydroxylamine <=> NH4(+) + H2O + NAD(+) | intracellular | 1.7.1.10, 1.7.99.1 | H9401_3328 | -
NIRBD-RXN.c | 5 H(+) + 3 NADH(2-) + nitrite <=> NH4(+) + 2 H2O + 3 NAD(+) | intracellular | 1.6.6.-, 1.7.1.4 | H9401_2037 or H9401_2038 or H9401_1357 | -
nitrite:NAD+ oxidoreductase | H(+) + NADH(2-) + nitrate <=> nitrite + H2O + NAD(+) | intracellular | 1.17.3.2, 1.7.1.1, 1.7.1.2 | H9401_2018 or H9401_2019 or H9401_2020 or H9401_2021 | -
nitrite:acceptor oxidoreductase | nitrite + H2O + an oxidized electron acceptor <=> nitrate + AH2 | intracellular | 1.7.99.4 | H9401_2018 or H9401_2019 or H9401_2020 or H9401_2021 | -
nitrite:ferredoxin oxidoreductase | nitrite + 2 oxidized ferredoxin + H2O <=> 2 reduced ferredoxin + nitrate | intracellular | 1.7.7.2 | H9401_2018 or H9401_2019 or H9401_2020 or H9401_2021 | -
Ammonia:ferredoxin oxidoreductase | 7 H(+) + nitrite + 6 reduced ferredoxin <=> NH4(+) + 6 oxidized ferredoxin + 2 H2O | intracellular | 1.7.7.1 | H9401_1357 or H9401_2037 or H9401_2038 | -
reduced ferredoxin:dinitrogen oxidoreductase (ATP-hydrolysing) | 8 H(+) + 8 reduced ferredoxin + 16 H2O + 16 ATP + dinitrogen <=> 2 NH4(+) + 8 oxidized ferredoxin + 16 ADP + 16 phosphate + H2 | intracellular | 1.18.6.1 | H9401_1308 or H9401_3419 | -
Nitrite reductase (NAD(P)H) | 5 H(+) + nitrite + 3 NADPH <=> NH4(+) + 2 H2O + 3 NADP(+) | intracellular | 1.7.1.4 | H9401_2037 or H9401_2038 or H9401_1357 | -
nitrite:NADP+ oxidoreductase | H(+) + nitrate + NADPH <=> nitrite + H2O + NADP(+) | intracellular | 1.7.1.1, 1.7.1.2, 1.7.1.3 | H9401_2018 or H9401_2019 or H9401_2020 or H9401_2021 | -
ethylnitronate:oxygen 2-oxidoreductase (nitrite-forming) | H(+) + nitrite + H2O + flavin mononucleotide + acetaldehyde <=> FMNH2 + nitroethane + dioxygen | intracellular | 1.13.12.16 | H9401_1300 | -
ammonia:ferricytochrome-c oxidoreductase | 6 H(+) + nitrite + 6 ferrocytochrome c <=> NH4(+) + 2 H2O + 6 ferricytochrome c | intracellular | 1.7.2.2 | H9401_1357 or H9401_2037 or H9401_2038 | -
Reduced flavodoxin:dinitrogen oxidoreductase (ATP-hydrolysing) | H2O + ATP + 6 a reduced flavodoxin + dinitrogen <=> 2 NH4(+) + 6 an oxidized flavodoxin + ADP + phosphate | intracellular | 1.19.6.1 | H9401_1308 or H9401_3419 | -
carbonate hydro-lyase (carbon-dioxide-forming) | H(+) + bicarbonate <=> CO(2) + H2O | intracellular | 1.6.5.4, 4.2.1.1 | H9401_4821 | -

Genes: H9401_0503, H9401_1421, H9401_1475, H9401_1091, H9401_1657, H9401_2137, H9401_3646, H9401_0471, H9401_3010, H9401_3956, H9401_2018, H9401_2019, H9401_2020, H9401_2021, H9401_1300, H9401_3328, H9401_2037, H9401_2038, H9401_1357, H9401_4821, H9401_1308, H9401_3419

Subsystem: Nitrogen metabolism